Pathway: Metabolic pathways - Dyadobacter sandarakinus (part 1 of 7)
KEGG pathway dsn01100
Organism: Dyadobacter sandarakinus (Prokaryotes > Bacteria > Bacteroidota > Dyadobacter)
Genes are placed on KEGG's reference pathway by orthology. The organism may not use every step.
Only part of this genome's gene assignments is listed here.
Class: Pathway map

Fatty acid biosynthesis, elongation (module M00083, complete in this genome)
(1) Acetyl-[acyl-carrier protein] + Malonyl-[acyl-carrier protein] <=> Acetoacetyl-[acp]. Acetyl-[acyl-carrier protein] + Malonyl-[acyl-carrier protein] <=> Acetoacetyl-[acp] + CO2 + Acyl-carrier protein (R04355, EC 2.3.1.179, 2.3.1.41). Catalysed by 3-oxoacyl-[acyl-carrier-protein] synthase I: HWI92_08475, HWI92_08490, HWI92_08515, HWI92_25205; 3-oxoacyl-[acyl-carrier-protein] synthase II: fabF (HWI92_18255), fabF (HWI92_23420).
(2) Acetoacetyl-[acp] <=> (3R)-3-Hydroxybutanoyl-[acyl-carrier protein]. (3R)-3-Hydroxybutanoyl-[acyl-carrier protein] + NADP+ <=> Acetoacetyl-[acp] + NADPH + H+ (R04533, EC 1.1.1.100). Catalysed by 3-oxoacyl-[acyl-carrier protein] reductase: fabG (HWI92_08520), HWI92_10840, HWI92_11035, HWI92_14475, fabG (HWI92_24600).
(3) (3R)-3-Hydroxybutanoyl-[acyl-carrier protein] <=> But-2-enoyl-[acyl-carrier protein]. (3R)-3-Hydroxybutanoyl-[acyl-carrier protein] <=> But-2-enoyl-[acyl-carrier protein] + H2O (R04428, EC 4.2.1.59). Catalysed by UDP-3-O-[3-hydroxymyristoyl] N-acetylglucosamine deacetylase / 3-hydroxyacyl-[acyl-carrier-protein] dehydratase: HWI92_14285.
(4) But-2-enoyl-[acyl-carrier protein] <=> Butyryl-[acp]. Butyryl-[acp] + NAD+ <=> But-2-enoyl-[acyl-carrier protein] + NADH + H+ (R04429, EC 1.3.1.9). Catalysed by enoyl-[acyl-carrier protein] reductase I: HWI92_18615. Alternatively: Butyryl-[acp] + NADP+ <=> But-2-enoyl-[acyl-carrier protein] + NADPH + H+ (R04430, EC 1.3.1.10). Catalysed by enoyl-[acyl-carrier protein] reductase I: HWI92_18615.
(5) Butyryl-[acp] + Malonyl-[acyl-carrier protein] <=> 3-Oxohexanoyl-[acp]. Butyryl-[acp] + Malonyl-[acyl-carrier protein] <=> 3-Oxohexanoyl-[acp] + CO2 + Acyl-carrier protein (R04952, EC 2.3.1.179, 2.3.1.41). Catalysed by 3-oxoacyl-[acyl-carrier-protein] synthase I: HWI92_08475, HWI92_08490, HWI92_08515, HWI92_25205; 3-oxoacyl-[acyl-carrier-protein] synthase II: fabF.
(6) 3-Oxohexanoyl-[acp] <=> (3R)-3-Hydroxyhexanoyl-[acyl-carrier protein]. (3R)-3-Hydroxyhexanoyl-[acyl-carrier protein] + NADP+ <=> 3-Oxohexanoyl-[acp] + NADPH + H+ (R04953, EC 1.1.1.100). Catalysed by 3-oxoacyl-[acyl-carrier protein] reductase: fabG, HWI92_10840, HWI92_11035, HWI92_14475.
(7) (3R)-3-Hydroxyhexanoyl-[acyl-carrier protein] <=> trans-Hex-2-enoyl-[acp]. (3R)-3-Hydroxyhexanoyl-[acyl-carrier protein] <=> trans-Hex-2-enoyl-[acp] + H2O (R04954, EC 4.2.1.59). Catalysed by UDP-3-O-[3-hydroxymyristoyl] N-acetylglucosamine deacetylase / 3-hydroxyacyl-[acyl-carrier-protein] dehydratase: HWI92_14285.
(8) trans-Hex-2-enoyl-[acp] <=> Hexanoyl-[acp]. Hexanoyl-[acp] + NAD+ <=> trans-Hex-2-enoyl-[acp] + NADH + H+ (R04955, EC 1.3.1.9). Catalysed by enoyl-[acyl-carrier protein] reductase I: HWI92_18615. Alternatively: Hexanoyl-[acp] + NADP+ <=> trans-Hex-2-enoyl-[acp] + NADPH + H+ (R04956, EC 1.3.1.10). Catalysed by enoyl-[acyl-carrier protein] reductase I: HWI92_18615.
(9) Hexanoyl-[acp] + Malonyl-[acyl-carrier protein] <=> 3-Oxooctanoyl-[acp]. Hexanoyl-[acp] + Malonyl-[acyl-carrier protein] <=> 3-Oxooctanoyl-[acp] + CO2 + Acyl-carrier protein (R04957, EC 2.3.1.179, 2.3.1.41). Catalysed by 3-oxoacyl-[acyl-carrier-protein] synthase I: HWI92_08475, HWI92_08490, HWI92_08515, HWI92_25205; 3-oxoacyl-[acyl-carrier-protein] synthase II: fabF.
(10) 3-Oxooctanoyl-[acp] <=> (3R)-3-Hydroxyoctanoyl-[acyl-carrier protein]. (3R)-3-Hydroxyoctanoyl-[acyl-carrier protein] + NADP+ <=> 3-Oxooctanoyl-[acp] + NADPH + H+ (R04536, EC 1.1.1.100). Catalysed by 3-oxoacyl-[acyl-carrier protein] reductase: fabG, HWI92_10840, HWI92_11035, HWI92_14475.
(11) (3R)-3-Hydroxyoctanoyl-[acyl-carrier protein] <=> trans-Oct-2-enoyl-[acp]. (3R)-3-Hydroxyoctanoyl-[acyl-carrier protein] <=> trans-Oct-2-enoyl-[acp] + H2O (R04537, EC 4.2.1.59). Catalysed by UDP-3-O-[3-hydroxymyristoyl] N-acetylglucosamine deacetylase / 3-hydroxyacyl-[acyl-carrier-protein] dehydratase: HWI92_14285.
(12) trans-Oct-2-enoyl-[acp] <=> Octanoyl-[acp]. Octanoyl-[acp] + NAD+ <=> trans-Oct-2-enoyl-[acp] + NADH + H+ (R04958, EC 1.3.1.9). Catalysed by enoyl-[acyl-carrier protein] reductase I: HWI92_18615. Alternatively: Octanoyl-[acp] + NADP+ <=> trans-Oct-2-enoyl-[acp] + NADPH + H+ (R04959, EC 1.3.1.10). Catalysed by enoyl-[acyl-carrier protein] reductase I: HWI92_18615.
(13) Octanoyl-[acp] + Malonyl-[acyl-carrier protein] <=> 3-Oxodecanoyl-[acp]. Octanoyl-[acp] + Malonyl-[acyl-carrier protein] <=> 3-Oxodecanoyl-[acp] + CO2 + Acyl-carrier protein (R04960, EC 2.3.1.179, 2.3.1.41). Catalysed by 3-oxoacyl-[acyl-carrier-protein] synthase I: HWI92_08475, HWI92_08490, HWI92_08515, HWI92_25205; 3-oxoacyl-[acyl-carrier-protein] synthase II: fabF.
(14) 3-Oxodecanoyl-[acp] <=> (3R)-3-Hydroxydecanoyl-[acyl-carrier protein]. (3R)-3-Hydroxydecanoyl-[acyl-carrier protein] + NADP+ <=> 3-Oxodecanoyl-[acp] + NADPH (R04534, EC 1.1.1.100). Catalysed by 3-oxoacyl-[acyl-carrier protein] reductase: fabG, HWI92_10840, HWI92_11035, HWI92_14475.
(15) (3R)-3-Hydroxydecanoyl-[acyl-carrier protein] <=> trans-Dec-2-enoyl-[acp]. (3R)-3-Hydroxydecanoyl-[acyl-carrier protein] <=> trans-Dec-2-enoyl-[acp] + H2O (R04535, EC 4.2.1.59). Catalysed by UDP-3-O-[3-hydroxymyristoyl] N-acetylglucosamine deacetylase / 3-hydroxyacyl-[acyl-carrier-protein] dehydratase: HWI92_14285.
(16) trans-Dec-2-enoyl-[acp] <=> Decanoyl-[acp]. Decanoyl-[acp] + NAD+ <=> trans-Dec-2-enoyl-[acp] + NADH + H+ (R04961, EC 1.3.1.9). Catalysed by enoyl-[acyl-carrier protein] reductase I: HWI92_18615. Alternatively: Decanoyl-[acp] + NADP+ <=> trans-Dec-2-enoyl-[acp] + NADPH + H+ (R04962, EC 1.3.1.10). Catalysed by enoyl-[acyl-carrier protein] reductase I: HWI92_18615.
(17) Decanoyl-[acp] + Malonyl-[acyl-carrier protein] <=> 3-Oxododecanoyl-[acp]. Decanoyl-[acp] + Malonyl-[acyl-carrier protein] <=> 3-Oxododecanoyl-[acp] + CO2 + Acyl-carrier protein (R04963, EC 2.3.1.179, 2.3.1.41). Catalysed by 3-oxoacyl-[acyl-carrier-protein] synthase I: HWI92_08475, HWI92_08490, HWI92_08515, HWI92_25205; 3-oxoacyl-[acyl-carrier-protein] synthase II: fabF.
(18) 3-Oxododecanoyl-[acp] <=> (3R)-3-Hydroxydodecanoyl-[acyl-carrier protein]. (3R)-3-Hydroxydodecanoyl-[acyl-carrier protein] + NADP+ <=> 3-Oxododecanoyl-[acp] + NADPH + H+ (R04964, EC 1.1.1.100). Catalysed by 3-oxoacyl-[acyl-carrier protein] reductase: fabG, HWI92_10840, HWI92_11035, HWI92_14475.
(19) (3R)-3-Hydroxydodecanoyl-[acyl-carrier protein] <=> trans-Dodec-2-enoyl-[acp]. (3R)-3-Hydroxydodecanoyl-[acyl-carrier protein] <=> trans-Dodec-2-enoyl-[acp] + H2O (R04965, EC 4.2.1.59). Catalysed by UDP-3-O-[3-hydroxymyristoyl] N-acetylglucosamine deacetylase / 3-hydroxyacyl-[acyl-carrier-protein] dehydratase: HWI92_14285.
(20) trans-Dodec-2-enoyl-[acp] <=> Dodecanoyl-[acyl-carrier protein]. Dodecanoyl-[acyl-carrier protein] + NAD+ <=> trans-Dodec-2-enoyl-[acp] + NADH + H+ (R04724, EC 1.3.1.9). Catalysed by enoyl-[acyl-carrier protein] reductase I: HWI92_18615. Alternatively: Dodecanoyl-[acyl-carrier protein] + NADP+ <=> trans-Dodec-2-enoyl-[acp] + NADPH + H+ (R04725, EC 1.3.1.10). Catalysed by enoyl-[acyl-carrier protein] reductase I: HWI92_18615.
(21) Dodecanoyl-[acyl-carrier protein] + Malonyl-[acyl-carrier protein] <=> 3-Oxotetradecanoyl-[acp]. Dodecanoyl-[acyl-carrier protein] + Malonyl-[acyl-carrier protein] <=> 3-Oxotetradecanoyl-[acp] + CO2 + Acyl-carrier protein (R04726, EC 2.3.1.179, 2.3.1.41). Catalysed by 3-oxoacyl-[acyl-carrier-protein] synthase I: HWI92_08475, HWI92_08490, HWI92_08515, HWI92_25205; 3-oxoacyl-[acyl-carrier-protein] synthase II: fabF.
(22) 3-Oxotetradecanoyl-[acp] <=> (3R)-3-Hydroxytetradecanoyl-[acyl-carrier protein]. (3R)-3-Hydroxytetradecanoyl-[acyl-carrier protein] + NADP+ <=> 3-Oxotetradecanoyl-[acp] + NADPH + H+ (R04566, EC 1.1.1.100). Catalysed by 3-oxoacyl-[acyl-carrier protein] reductase: fabG, HWI92_10840, HWI92_11035, HWI92_14475.
(23) (3R)-3-Hydroxytetradecanoyl-[acyl-carrier protein] <=> trans-Tetradec-2-enoyl-[acp]. (3R)-3-Hydroxytetradecanoyl-[acyl-carrier protein] <=> trans-Tetradec-2-enoyl-[acp] + H2O (R04568, EC 4.2.1.59). Catalysed by UDP-3-O-[3-hydroxymyristoyl] N-acetylglucosamine deacetylase / 3-hydroxyacyl-[acyl-carrier-protein] dehydratase: HWI92_14285.
(24) trans-Tetradec-2-enoyl-[acp] <=> Tetradecanoyl-[acp]. Tetradecanoyl-[acp] + NAD+ <=> trans-Tetradec-2-enoyl-[acp] + NADH + H+ (R04966, EC 1.3.1.9). Catalysed by enoyl-[acyl-carrier protein] reductase I: HWI92_18615. Alternatively: Tetradecanoyl-[acp] + NADP+ <=> trans-Tetradec-2-enoyl-[acp] + NADPH + H+ (R04967, EC 1.3.1.10). Catalysed by enoyl-[acyl-carrier protein] reductase I: HWI92_18615.
(25) Tetradecanoyl-[acp] + Malonyl-[acyl-carrier protein] <=> 3-Oxohexadecanoyl-[acp]. Tetradecanoyl-[acp] + Malonyl-[acyl-carrier protein] <=> 3-Oxohexadecanoyl-[acp] + CO2 + Acyl-carrier protein (R04968, EC 2.3.1.179, 2.3.1.41). Catalysed by 3-oxoacyl-[acyl-carrier-protein] synthase I: HWI92_08475, HWI92_08490, HWI92_08515, HWI92_25205; 3-oxoacyl-[acyl-carrier-protein] synthase II: fabF.
(26) 3-Oxohexadecanoyl-[acp] <=> (3R)-3-Hydroxypalmitoyl-[acyl-carrier protein]. (3R)-3-Hydroxypalmitoyl-[acyl-carrier protein] + NADP+ <=> 3-Oxohexadecanoyl-[acp] + NADPH + H+ (R04543, EC 1.1.1.100). Catalysed by 3-oxoacyl-[acyl-carrier protein] reductase: fabG, HWI92_10840, HWI92_11035, HWI92_14475.
(27) (3R)-3-Hydroxypalmitoyl-[acyl-carrier protein] <=> trans-Hexadec-2-enoyl-[acp]. (3R)-3-Hydroxypalmitoyl-[acyl-carrier protein] <=> trans-Hexadec-2-enoyl-[acp] + H2O (R04544, EC 4.2.1.59). Catalysed by UDP-3-O-[3-hydroxymyristoyl] N-acetylglucosamine deacetylase / 3-hydroxyacyl-[acyl-carrier-protein] dehydratase: HWI92_14285.
(28) trans-Hexadec-2-enoyl-[acp] <=> Hexadecanoyl-[acp]. Hexadecanoyl-[acp] + NAD+ <=> trans-Hexadec-2-enoyl-[acp] + NADH + H+ (R04969, EC 1.3.1.9). Catalysed by enoyl-[acyl-carrier protein] reductase I: HWI92_18615. Alternatively: Hexadecanoyl-[acp] + NADP+ <=> trans-Hexadec-2-enoyl-[acp] + NADPH + H+ (R04970, EC 1.3.1.10). Catalysed by enoyl-[acyl-carrier protein] reductase I: HWI92_18615.

Tetrahydrofolate biosynthesis, GTP => THF (module M00126, complete in this genome)
(1) GTP <=> Formamidopyrimidine nucleoside triphosphate. GTP + H2O <=> Formamidopyrimidine nucleoside triphosphate (R00428, EC 3.5.4.16). Catalysed by GTP cyclohydrolase IA: folE (HWI92_03245).
(2) Formamidopyrimidine nucleoside triphosphate <=> 2,5-Diaminopyrimidine nucleoside triphosphate. Formamidopyrimidine nucleoside triphosphate + H2O <=> 2,5-Diaminopyrimidine nucleoside triphosphate + Formate (R05046, EC 3.5.4.16). Catalysed by GTP cyclohydrolase IA: folE.
(3) 2,5-Diaminopyrimidine nucleoside triphosphate <=> 2,5-Diamino-6-(5'-triphosphoryl-3',4'-trihydroxy-2'-oxopentyl)-amino-4-oxopyrimidine (R05048, EC 3.5.4.16). Catalysed by GTP cyclohydrolase IA: folE.
(4) 2,5-Diamino-6-(5'-triphosphoryl-3',4'-trihydroxy-2'-oxopentyl)-amino-4-oxopyrimidine <=> 7,8-Dihydroneopterin 3'-triphosphate. 7,8-Dihydroneopterin 3'-triphosphate + H2O <=> 2,5-Diamino-6-(5'-triphosphoryl-3',4'-trihydroxy-2'-oxopentyl)-amino-4-oxopyrimidine (R04639, EC 3.5.4.16). Catalysed by GTP cyclohydrolase IA: folE.
(5) 7,8-Dihydroneopterin 3'-triphosphate <=> Dihydroneopterin phosphate. Reaction R04638.
(6) Dihydroneopterin phosphate <=> 7,8-Dihydroneopterin. Reaction R04621.
* Alternative to steps 5-6: 7,8-Dihydroneopterin 3'-triphosphate <=> 7,8-Dihydroneopterin. 7,8-Dihydroneopterin 3'-triphosphate + 3 H2O <=> 7,8-Dihydroneopterin + 3 Orthophosphate (R04620, EC 3.1.3.1). Catalysed by alkaline phosphatase: HWI92_02530, HWI92_07370.
(7) 7,8-Dihydroneopterin <=> 6-(Hydroxymethyl)-7,8-dihydropterin. 7,8-Dihydroneopterin <=> Glycolaldehyde + 6-(Hydroxymethyl)-7,8-dihydropterin (R03504, EC 4.1.2.25). Catalysed by 7,8-dihydroneopterin aldolase/epimerase/oxygenase: folB (HWI92_23290).
(8) 6-(Hydroxymethyl)-7,8-dihydropterin <=> 6-Hydroxymethyl-7,8-dihydropterin diphosphate. ATP + 6-(Hydroxymethyl)-7,8-dihydropterin <=> AMP + 6-Hydroxymethyl-7,8-dihydropterin diphosphate (R03503, EC 2.7.6.3). Catalysed by 2-amino-4-hydroxy-6-hydroxymethyldihydropteridine diphosphokinase: folK (HWI92_19840).
(9) From the product of step 7: 6-(Hydroxymethyl)-7,8-dihydropterin <=> Dihydropteroate. 6-(Hydroxymethyl)-7,8-dihydropterin + 4-Aminobenzoate <=> Dihydropteroate + H2O (R03066, EC 2.5.1.15). Catalysed by dihydropteroate synthase: folP (HWI92_01130).
(10) From the product of step 8: 6-Hydroxymethyl-7,8-dihydropterin diphosphate <=> Dihydropteroate. 6-Hydroxymethyl-7,8-dihydropterin diphosphate + 4-Aminobenzoate <=> Diphosphate + Dihydropteroate (R03067, EC 2.5.1.15). Catalysed by dihydropteroate synthase: folP.
(11) Dihydropteroate <=> Dihydrofolate. ATP + Dihydropteroate + L-Glutamate <=> ADP + Orthophosphate + Dihydrofolate (R02237, EC 6.3.2.12, 6.3.2.17). Catalysed by dihydrofolate synthase / folylpolyglutamate synthase: HWI92_05765.
(12) Dihydrofolate <=> Tetrahydrofolate. Tetrahydrofolate + NAD+ <=> Dihydrofolate + NADH + H+ (R00936, EC 1.5.1.3). Catalysed by dihydrofolate reductase: HWI92_13810, HWI92_16565. Alternatively: Tetrahydrofolate + NADP+ <=> Dihydrofolate + NADPH + H+ (R00939, EC 1.5.1.3). Catalysed by dihydrofolate reductase: HWI92_13810, HWI92_16565.

Pentose phosphate pathway (Pentose phosphate cycle) (module M00004, complete in this genome)
(1) beta-D-Glucose 6-phosphate <=> D-Glucono-1,5-lactone 6-phosphate. beta-D-Glucose 6-phosphate + NADP+ <=> D-Glucono-1,5-lactone 6-phosphate + NADPH + H+ (R02736, EC 1.1.1.363, 1.1.1.49). Catalysed by glucose-6-phosphate 1-dehydrogenase: zwf (HWI92_12065). Alternatively: beta-D-Glucose 6-phosphate + NAD+ <=> D-Glucono-1,5-lactone 6-phosphate + NADH + H+ (R10907, EC 1.1.1.363). Catalysed by glucose-6-phosphate 1-dehydrogenase: zwf.
(2) D-Glucono-1,5-lactone 6-phosphate <=> 6-Phospho-D-gluconate. D-Glucono-1,5-lactone 6-phosphate + H2O <=> 6-Phospho-D-gluconate (R02035, EC 3.1.1.31). Catalysed by 6-phosphogluconolactonase: pgl (HWI92_12060); 6-phosphogluconolactonase: HWI92_09130, HWI92_14730.
(3) 6-Phospho-D-gluconate <=> D-Ribulose 5-phosphate. 6-Phospho-D-gluconate + NADP+ <=> D-Ribulose 5-phosphate + CO2 + NADPH + H+ (R01528, EC 1.1.1.44). Catalysed by 6-phosphogluconate dehydrogenase: gndA (HWI92_12070). Alternatively: 6-Phospho-D-gluconate + NAD+ <=> D-Ribulose 5-phosphate + CO2 + NADH + H+ (R10221, EC 1.1.1.343). Catalysed by 6-phosphogluconate dehydrogenase: gndA.
(4) D-Ribulose 5-phosphate <=> D-Xylulose 5-phosphate (R01529, EC 5.1.3.1). Catalysed by ribulose-phosphate 3-epimerase: HWI92_12490.
(5) From the product of step 3: D-Ribulose 5-phosphate <=> D-Ribose 5-phosphate. D-Ribose 5-phosphate <=> D-Ribulose 5-phosphate (R01056, EC 5.3.1.6). Catalysed by ribose 5-phosphate isomerase B: HWI92_01340, rpiB (HWI92_13585).
(6) D-Ribose 5-phosphate + D-Xylulose 5-phosphate <=> Sedoheptulose 7-phosphate + D-Glyceraldehyde 3-phosphate. Sedoheptulose 7-phosphate + D-Glyceraldehyde 3-phosphate <=> D-Ribose 5-phosphate + D-Xylulose 5-phosphate (R01641, EC 2.2.1.1). Catalysed by transketolase: HWI92_12510, HWI92_12530, HWI92_23080, HWI92_23085.
(7) Sedoheptulose 7-phosphate + D-Glyceraldehyde 3-phosphate <=> D-Erythrose 4-phosphate + D-Fructose 6-phosphate (R08575, EC 2.2.1.2). Catalysed by transaldolase: tal (HWI92_03660), fsa (HWI92_12800).
(8) D-Erythrose 4-phosphate + D-Xylulose 5-phosphate <=> D-Fructose 6-phosphate + D-Glyceraldehyde 3-phosphate. D-Fructose 6-phosphate + D-Glyceraldehyde 3-phosphate <=> D-Erythrose 4-phosphate + D-Xylulose 5-phosphate (R01067, EC 2.2.1.1). Catalysed by transketolase: HWI92_12510, HWI92_12530, HWI92_23080, HWI92_23085.
(9) D-Fructose 6-phosphate <=> alpha-D-Glucose 6-phosphate. alpha-D-Glucose 6-phosphate <=> D-Fructose 6-phosphate (R13199, EC 5.3.1.9). Catalysed by glucose-6-phosphate isomerase: pgi (HWI92_02735).
(10) alpha-D-Glucose 6-phosphate <=> beta-D-Glucose 6-phosphate (R02739, EC 5.3.1.9). Catalysed by glucose-6-phosphate isomerase: pgi.

Valine/isoleucine biosynthesis, pyruvate => valine / 2-oxobutanoate => isoleucine (module M00019, complete in this genome)
(1) Pyruvate <=> (S)-2-Acetolactate. (S)-2-Acetolactate + CO2 <=> 2 Pyruvate (R00226, EC 2.2.1.6). Catalysed by acetolactate synthase I/II/III large subunit: ilvB (HWI92_19605); acetolactate synthase I/III small subunit: ilvN (HWI92_19600).
(2) (S)-2-Acetolactate <=> 3-Hydroxy-3-methyl-2-oxobutanoic acid (R05071, EC 1.1.1.86). Catalysed by ketol-acid reductoisomerase: ilvC (HWI92_19595).
(3) 3-Hydroxy-3-methyl-2-oxobutanoic acid => (R)-2,3-Dihydroxy-3-methylbutanoate. (R)-2,3-Dihydroxy-3-methylbutanoate + NADP+ <=> 3-Hydroxy-3-methyl-2-oxobutanoic acid + NADPH + H+ (R04440, EC 1.1.1.86). Catalysed by ketol-acid reductoisomerase: ilvC.
* Alternative to steps 2-3: (S)-2-Acetolactate => (R)-2,3-Dihydroxy-3-methylbutanoate. (R)-2,3-Dihydroxy-3-methylbutanoate + NADP+ <=> (S)-2-Acetolactate + NADPH + H+ (R04439, EC 1.1.1.86). Catalysed by ketol-acid reductoisomerase: ilvC.
(4) (R)-2,3-Dihydroxy-3-methylbutanoate <=> 3-Methyl-2-oxobutanoic acid. (R)-2,3-Dihydroxy-3-methylbutanoate <=> 3-Methyl-2-oxobutanoic acid + H2O (R04441, EC 4.2.1.9). Catalysed by dihydroxy-acid dehydratase: ilvD (HWI92_19610).
(5) 3-Methyl-2-oxobutanoic acid <=> L-Valine. L-Valine + 2-Oxoglutarate <=> 3-Methyl-2-oxobutanoic acid + L-Glutamate (R01214, EC 2.6.1.42). Catalysed by branched-chain amino acid aminotransferase: HWI92_21525.
(6) New starting compound: 2-Oxobutanoate <=> (S)-2-Aceto-2-hydroxybutanoate. Pyruvate + 2-Oxobutanoate <=> (S)-2-Aceto-2-hydroxybutanoate + CO2 (R08648, EC 2.2.1.6). Catalysed by acetolactate synthase I/II/III large subunit: ilvB; acetolactate synthase I/III small subunit: ilvN.
(7) (S)-2-Aceto-2-hydroxybutanoate <=> (R)-3-Hydroxy-3-methyl-2-oxopentanoate (R05069, EC 1.1.1.86). Catalysed by ketol-acid reductoisomerase: ilvC.
(8) (R)-3-Hydroxy-3-methyl-2-oxopentanoate => (R)-2,3-Dihydroxy-3-methylpentanoate. (R)-2,3-Dihydroxy-3-methylpentanoate + NADP+ <=> (R)-3-Hydroxy-3-methyl-2-oxopentanoate + NADPH + H+ (R05068, EC 1.1.1.86). Catalysed by ketol-acid reductoisomerase: ilvC.
(9) (R)-2,3-Dihydroxy-3-methylpentanoate <=> (S)-3-Methyl-2-oxopentanoic acid. (R)-2,3-Dihydroxy-3-methylpentanoate <=> (S)-3-Methyl-2-oxopentanoic acid + H2O (R05070, EC 4.2.1.9). Catalysed by dihydroxy-acid dehydratase: ilvD.
(10) (S)-3-Methyl-2-oxopentanoic acid <=> L-Isoleucine. L-Isoleucine + 2-Oxoglutarate <=> (S)-3-Methyl-2-oxopentanoic acid + L-Glutamate (R02199, EC 2.6.1.42). Catalysed by branched-chain amino acid aminotransferase: HWI92_21525.

De novo purine biosynthesis, PRPP + glutamine => IMP (module M00048, complete in this genome)
(1) 5-Phospho-alpha-D-ribose 1-diphosphate + L-Glutamine <=> 5-Phosphoribosylamine. 5-Phosphoribosylamine + Diphosphate + L-Glutamate <=> L-Glutamine + 5-Phospho-alpha-D-ribose 1-diphosphate + H2O (R01072, EC 2.4.2.14). Catalysed by amidophosphoribosyltransferase: HWI92_17675.
(2) 5-Phosphoribosylamine <=> 5'-Phosphoribosylglycinamide. ATP + 5-Phosphoribosylamine + Glycine <=> ADP + Orthophosphate + 5'-Phosphoribosylglycinamide (R04144, EC 6.3.4.13). Catalysed by phosphoribosylamine---glycine ligase: purD (HWI92_20000).
(3) 5'-Phosphoribosylglycinamide <=> 5'-Phosphoribosyl-N-formylglycinamide. 10-Formyltetrahydrofolate + 5'-Phosphoribosylglycinamide <=> Tetrahydrofolate + 5'-Phosphoribosyl-N-formylglycinamide (R04325, EC 2.1.2.2). Catalysed by phosphoribosylglycinamide formyltransferase 1: purN (HWI92_09280).
(4) 5'-Phosphoribosyl-N-formylglycinamide <=> 2-(Formamido)-N1-(5'-phosphoribosyl)acetamidine. ATP + 5'-Phosphoribosyl-N-formylglycinamide + L-Glutamine + H2O <=> ADP + Orthophosphate + 2-(Formamido)-N1-(5'-phosphoribosyl)acetamidine + L-Glutamate (R04463, EC 6.3.5.3). Catalysed by phosphoribosylformylglycinamidine synthase: purL (HWI92_00600).
(5) 2-(Formamido)-N1-(5'-phosphoribosyl)acetamidine <=> Aminoimidazole ribotide. ATP + 2-(Formamido)-N1-(5'-phosphoribosyl)acetamidine <=> ADP + Orthophosphate + Aminoimidazole ribotide (R04208, EC 6.3.3.1). Catalysed by phosphoribosylformylglycinamidine cyclo-ligase: HWI92_20205.
(6) Aminoimidazole ribotide <=> 5-Carboxyamino-1-(5-phospho-D-ribosyl)imidazole. ATP + Aminoimidazole ribotide + HCO3- <=> ADP + Orthophosphate + 5-Carboxyamino-1-(5-phospho-D-ribosyl)imidazole (R07404, EC 6.3.4.18). Catalysed by 5-(carboxyamino)imidazole ribonucleotide synthase: HWI92_25025.
(7) 5-Carboxyamino-1-(5-phospho-D-ribosyl)imidazole <=> 1-(5-Phospho-D-ribosyl)-5-amino-4-imidazolecarboxylate (R07405, EC 5.4.99.18). Catalysed by 5-(carboxyamino)imidazole ribonucleotide mutase: purE (HWI92_25020).
(8) 1-(5-Phospho-D-ribosyl)-5-amino-4-imidazolecarboxylate <=> 1-(5'-Phosphoribosyl)-5-amino-4-(N-succinocarboxamide)-imidazole. ATP + 1-(5-Phospho-D-ribosyl)-5-amino-4-imidazolecarboxylate + L-Aspartate <=> ADP + Orthophosphate + 1-(5'-Phosphoribosyl)-5-amino-4-(N-succinocarboxamide)-imidazole (R04591, EC 6.3.2.6). Catalysed by phosphoribosylaminoimidazole-succinocarboxamide synthase: HWI92_09710.
(9) 1-(5'-Phosphoribosyl)-5-amino-4-(N-succinocarboxamide)-imidazole <=> 1-(5'-Phosphoribosyl)-5-amino-4-imidazolecarboxamide. 1-(5'-Phosphoribosyl)-5-amino-4-(N-succinocarboxamide)-imidazole <=> Fumarate + 1-(5'-Phosphoribosyl)-5-amino-4-imidazolecarboxamide (R04559, EC 4.3.2.2). Catalysed by adenylosuccinate lyase: purB (HWI92_19710).
(10) 1-(5'-Phosphoribosyl)-5-amino-4-imidazolecarboxamide <=> 1-(5'-Phosphoribosyl)-5-formamido-4-imidazolecarboxamide. 10-Formyltetrahydrofolate + 1-(5'-Phosphoribosyl)-5-amino-4-imidazolecarboxamide <=> Tetrahydrofolate + 1-(5'-Phosphoribosyl)-5-formamido-4-imidazolecarboxamide (R04560, EC 2.1.2.3). Catalysed by phosphoribosylaminoimidazolecarboxamide formyltransferase / IMP cyclohydrolase: purH (HWI92_14470).
(11) 1-(5'-Phosphoribosyl)-5-formamido-4-imidazolecarboxamide <=> IMP. IMP + H2O <=> 1-(5'-Phosphoribosyl)-5-formamido-4-imidazolecarboxamide (R01127, EC 3.5.4.10). Catalysed by phosphoribosylaminoimidazolecarboxamide formyltransferase / IMP cyclohydrolase: purH.

Histidine biosynthesis, PRPP => histidine (module M00026, complete in this genome)
(1) 5-Phospho-alpha-D-ribose 1-diphosphate <=> 1-(5-Phospho-D-ribosyl)-ATP. 1-(5-Phospho-D-ribosyl)-ATP + Diphosphate <=> ATP + 5-Phospho-alpha-D-ribose 1-diphosphate (R01071, EC 2.4.2.17). Catalysed by ATP phosphoribosyltransferase: HWI92_05325.
(2) 1-(5-Phospho-D-ribosyl)-ATP <=> Phosphoribosyl-AMP. 1-(5-Phospho-D-ribosyl)-ATP + H2O <=> Phosphoribosyl-AMP + Diphosphate (R04035, EC 3.6.1.31). Catalysed by phosphoribosyl-AMP cyclohydrolase / phosphoribosyl-ATP pyrophosphohydrolase: HWI92_16490.
(3) Phosphoribosyl-AMP <=> 5-(5-Phospho-D-ribosylaminoformimino)-1-(5-phosphoribosyl)-imidazole-4-carboxamide. Phosphoribosyl-AMP + H2O <=> 5-(5-Phospho-D-ribosylaminoformimino)-1-(5-phosphoribosyl)-imidazole-4-carboxamide (R04037, EC 3.5.4.19). Catalysed by phosphoribosyl-AMP cyclohydrolase / phosphoribosyl-ATP pyrophosphohydrolase: HWI92_16490.
(4) 5-(5-Phospho-D-ribosylaminoformimino)-1-(5-phosphoribosyl)-imidazole-4-carboxamide <=> N-(5'-Phospho-D-1'-ribulosylformimino)-5-amino-1-(5''-phospho-D-ribosyl)-4-imidazolecarboxamide (R04640, EC 5.3.1.16). Catalysed by phosphoribosylformimino-5-aminoimidazole carboxamide ribotide isomerase: hisA (HWI92_16480).
(5) N-(5'-Phospho-D-1'-ribulosylformimino)-5-amino-1-(5''-phospho-D-ribosyl)-4-imidazolecarboxamide <=> D-erythro-1-(Imidazol-4-yl)glycerol 3-phosphate. N-(5'-Phospho-D-1'-ribulosylformimino)-5-amino-1-(5''-phospho-D-ribosyl)-4-imidazolecarboxamide + L-Glutamine <=> D-erythro-1-(Imidazol-4-yl)glycerol 3-phosphate + 1-(5'-Phosphoribosyl)-5-amino-4-imidazolecarboxamide + L-Glutamate (R04558, EC 4.3.2.10). Catalysed by imidazole glycerol-phosphate synthase subunit HisF: hisF (HWI92_16485); imidazole glycerol-phosphate synthase subunit HisH: hisH (HWI92_16475).
(6) D-erythro-1-(Imidazol-4-yl)glycerol 3-phosphate <=> 3-(Imidazol-4-yl)-2-oxopropyl phosphate. D-erythro-1-(Imidazol-4-yl)glycerol 3-phosphate <=> 3-(Imidazol-4-yl)-2-oxopropyl phosphate + H2O (R03457, EC 4.2.1.19). Catalysed by imidazoleglycerol-phosphate dehydratase / histidinol-phosphatase: hisB (HWI92_23120).
(7) 3-(Imidazol-4-yl)-2-oxopropyl phosphate <=> L-Histidinol phosphate. L-Histidinol phosphate + 2-Oxoglutarate <=> 3-(Imidazol-4-yl)-2-oxopropyl phosphate + L-Glutamate (R03243, EC 2.6.1.9). Catalysed by histidinol-phosphate aminotransferase: HWI92_05135, hisC (HWI92_05335), HWI92_24430.
(8) L-Histidinol phosphate <=> L-Histidinol. L-Histidinol phosphate + H2O <=> L-Histidinol + Orthophosphate (R03013, EC 3.1.3.15). Catalysed by imidazoleglycerol-phosphate dehydratase / histidinol-phosphatase: hisB.
(9) L-Histidinol <=> L-Histidinal. L-Histidinol + NAD+ <=> L-Histidinal + NADH + H+ (R03012, EC 1.1.1.23). Catalysed by histidinol dehydrogenase: hisD (HWI92_05330).
(10) L-Histidinal <=> L-Histidine. L-Histidinal + H2O + NAD+ <=> L-Histidine + NADH + H+ (R01163, EC 1.1.1.23). Catalysed by histidinol dehydrogenase: hisD.

Glycolysis (Embden-Meyerhof pathway), glucose => pyruvate (module M00001, complete in this genome)
(1) alpha-D-Glucose <=> alpha-D-Glucose 6-phosphate. ATP + alpha-D-Glucose <=> ADP + alpha-D-Glucose 6-phosphate (R01786, EC 2.7.1.2). Catalysed by glucokinase: HWI92_10640, HWI92_18045.
(2) alpha-D-Glucose 6-phosphate <=> D-Fructose 6-phosphate. Reaction R13199 (pgi), as in step 9 of module M00004.
(3) D-Fructose 6-phosphate <=> D-Fructose 1,6-bisphosphate. ATP + D-Fructose 6-phosphate <=> ADP + D-Fructose 1,6-bisphosphate (R00756, EC 2.7.1.11). Catalysed by 6-phosphofructokinase 1: pfkA (HWI92_14715); 6-phosphofructokinase 2: HWI92_22645.
(4) D-Fructose 1,6-bisphosphate <=> Glycerone phosphate + D-Glyceraldehyde 3-phosphate (R01068, EC 4.1.2.13). Catalysed by fructose-bisphosphate aldolase, class II: HWI92_09910, fbaA (HWI92_24175).
(5) Glycerone phosphate <=> D-Glyceraldehyde 3-phosphate. D-Glyceraldehyde 3-phosphate <=> Glycerone phosphate (R01015, EC 5.3.1.1). Catalysed by triosephosphate isomerase (TIM): HWI92_18835.
(6) D-Glyceraldehyde 3-phosphate <=> 3-Phospho-D-glyceroyl phosphate. D-Glyceraldehyde 3-phosphate + Orthophosphate + NAD+ <=> 3-Phospho-D-glyceroyl phosphate + NADH + H+ (R01061, EC 1.2.1.12). Catalysed by glyceraldehyde 3-phosphate dehydrogenase (phosphorylating): gap (HWI92_05775).
(7) 3-Phospho-D-glyceroyl phosphate <=> 3-Phospho-D-glycerate. ATP + 3-Phospho-D-glycerate <=> ADP + 3-Phospho-D-glyceroyl phosphate (R01512, EC 2.7.2.3). Catalysed by phosphoglycerate kinase: HWI92_24110.
(8) 3-Phospho-D-glycerate <=> 2-Phospho-D-glycerate. 2-Phospho-D-glycerate <=> 3-Phospho-D-glycerate (R01518, EC 5.4.2.12). Catalysed by 2,3-bisphosphoglycerate-independent phosphoglycerate mutase: HWI92_15900.
(9) 2-Phospho-D-glycerate <=> Phosphoenolpyruvate. 2-Phospho-D-glycerate <=> Phosphoenolpyruvate + H2O (R00658, EC 4.2.1.11). Catalysed by enolase 1/2/3: eno (HWI92_15910).
(10) Phosphoenolpyruvate <=> Pyruvate. ATP + Pyruvate <=> ADP + Phosphoenolpyruvate (R00200, EC 2.7.1.40). Catalysed by pyruvate kinase: pyk (HWI92_21070).

Methionine biosynthesis, aspartate => homoserine => methionine (module M00017, complete in this genome)
(1) L-Aspartate <=> 4-Phospho-L-aspartate. ATP + L-Aspartate <=> ADP + 4-Phospho-L-aspartate (R00480, EC 2.7.2.4). Catalysed by aspartate kinase: HWI92_18875; bifunctional aspartokinase / homoserine dehydrogenase 1: thrA (HWI92_14860).
(2) 4-Phospho-L-aspartate <=> L-Aspartate 4-semialdehyde. L-Aspartate 4-semialdehyde + Orthophosphate + NADP+ <=> 4-Phospho-L-aspartate + NADPH + H+ (R02291, EC 1.2.1.11). Catalysed by aspartate-semialdehyde dehydrogenase: HWI92_18455.
(3) L-Aspartate 4-semialdehyde <=> L-Homoserine. L-Homoserine + NAD+ <=> L-Aspartate 4-semialdehyde + NADH + H+ (R01773, EC 1.1.1.3). Catalysed by bifunctional aspartokinase / homoserine dehydrogenase 1: thrA. Alternatively: L-Homoserine + NADP+ <=> L-Aspartate 4-semialdehyde + NADPH + H+ (R01775, EC 1.1.1.3). Catalysed by bifunctional aspartokinase / homoserine dehydrogenase 1: thrA.
(4) L-Homoserine <=> O-Succinyl-L-homoserine. Succinyl-CoA + L-Homoserine <=> CoA + O-Succinyl-L-homoserine (R01777, EC 2.3.1.46). Catalysed by homoserine O-acetyltransferase/O-succinyltransferase: metX (HWI92_24270).
(5) O-Succinyl-L-homoserine <=> L-Cystathionine. O-Succinyl-L-homoserine + L-Cysteine <=> L-Cystathionine + Succinate (R03260, EC 2.5.1.48). Catalysed by cystathionine gamma-synthase: HWI92_06295.
(6) From the product of step 3: L-Homoserine <=> O-Phospho-L-homoserine. ATP + L-Homoserine <=> ADP + O-Phospho-L-homoserine (R01771, EC 2.7.1.39). Catalysed by homoserine kinase: HWI92_14850.
(7) O-Phospho-L-homoserine <=> L-Cystathionine. Reaction R13363.
(8) L-Cystathionine <=> L-Homocysteine. L-Cystathionine + H2O <=> L-Homocysteine + Ammonia + Pyruvate (R01286, EC 4.4.1.13). Catalysed by cysteine-S-conjugate beta-lyase: HWI92_17950.
(9) L-Homocysteine <=> L-Methionine. 5-Methyltetrahydrofolate + L-Homocysteine <=> Tetrahydrofolate + L-Methionine (R00946, EC 2.1.1.13). Catalysed by 5-methyltetrahydrofolate--homocysteine methyltransferase: metH (HWI92_23620). Alternatively: 5-Methyltetrahydropteroyltri-L-glutamate + L-Homocysteine <=> Tetrahydropteroyltri-L-glutamate + L-Methionine (R04405, EC 2.1.1.14). Catalysed by 5-methyltetrahydropteroyltriglutamate--homocysteine methyltransferase: metE (HWI92_23555).
